One subsystem of AGORA2 Providencia alcalifaciens PAL 1, a genome-scale metabolic model of Providencia alcalifaciens PAL 1, version 2.01: 12 reactions and 12 genes.
Reactions are grouped by the subsystem they have in other AGORA2 strains.

reaction | equation | compartment | EC | gene rule | PMID
N-acetylgalactosamine-6-phosphate amidohydrolase | N-Acetyl-D-galactosamine 6-phosphate + H2O => Acetate + D-galactosamine-6-phosphate | cytoplasm | 3.5.1.25 | HMPREF1566_RS09930 | -
Hexosaminidase | N,N-diacetylchitobiose + H2O <=> 2 N-acetyl-D-glucosamine | cytoplasm | 3.2.1.52 | HMPREF1566_RS02270 | -
N-Acetylglucosamine Kinase | N-acetyl-D-glucosamine + ATP => N-acetyl-D-glucosamine 6-phosphate(2-) + ADP + H+ | cytoplasm | 2.7.1.59 | HMPREF1566_RS12555 | -
N-Acetylglucosamine-6-Phosphate Deacetylase | N-acetyl-D-glucosamine 6-phosphate(2-) + H2O => Acetate + D-Glucosamine 6-phosphate | cytoplasm | 3.5.1.25 | HMPREF1566_RS09930 | -
Glucosamine-6-Phosphate Deaminase | D-Glucosamine 6-phosphate + H2O => D-Fructose 6-phosphate + Ammonium | cytoplasm | 3.5.99.6 | HMPREF1566_RS09925 | -
Glutamine-Fructose-6-Phosphate Transaminase | D-Fructose 6-phosphate + L-glutamine => D-Glucosamine 6-phosphate + L-glutamate | cytoplasm | 2.6.1.16 | HMPREF1566_RS12645 | -
UDP-N-Acetylglucosamine Diphosphorylase | N-Acetyl-D-glucosamine 1-phosphate + H+ + UTP => Diphosphate + UDP-N-acetyl-alpha-D-glucosamine(2-) | cytoplasm | 2.7.7.23 | HMPREF1566_RS12650 and HMPREF1566_RS12650 | -
UDP-N-acetylglucosamine 2-epimerase | UDP-N-acetyl-alpha-D-glucosamine(2-) <=> UDP-N-acetyl-D-mannosamine | cytoplasm | 5.1.3.14 | HMPREF1566_RS00485 | -
UDP-N-acetyl-D-mannosamine oxidoreductase | H2O + 2 NAD+ + UDP-N-acetyl-D-mannosamine => 3 H+ + 2 NADH + UDP-N-acetyl-D-mannosaminouronate | cytoplasm | 1.1.1.336 | HMPREF1566_RS00480 | -
UDP-N-acetyl-D-glucosamine 2-epimerase (Hydrolysis) | H2O + UDP-N-acetyl-alpha-D-glucosamine(2-) <=> N-acetyl-D-mannosamine + H+ + UDP | cytoplasm | 3.2.1.183, 5.1.3.14, 5.1.3.7 | HMPREF1566_RS00485 | -
UDP-N-acetylglucosamine acyltransferase | (R)-3-Hydroxytetradecanoyl-[acyl-carrier protein] + UDP-N-acetyl-alpha-D-glucosamine(2-) <=> acyl carrier protein + UDP-3-O-(3-hydroxytetradecanoyl)-N-acetylglucosamine | cytoplasm | 2.3.1.129 | HMPREF1566_RS17125 or HMPREF1566_RS11255 or HMPREF1566_RS02215 | -
UDP-N-acetylglucosamine 1-carboxyvinyltransferase (EC 2.5.1.7) | Phosphoenolpyruvate + UDP-N-acetyl-alpha-D-glucosamine(2-) <=> phosphate + UDP-N-acetyl-3-O-(1-carboxyvinyl)-D-glucosamine | cytoplasm | 2.5.1.7 | HMPREF1566_RS17950 | -

Subsystem: Aminosugar metabolism